Pathway: Metabolic pathways - Sphingobacterium multivorum (part 5 of 7)
KEGG pathway smui01100
Organism: Sphingobacterium multivorum (Prokaryotes > Bacteria > Bacteroidota > Sphingobacterium)
Derived from the reference map by orthology, which does not show that the pathway is active here.

[Further reactions]
* Nitrous oxide <=> Nitrogen. Nitrogen + 2 Ferricytochrome c + H2O <=> Nitrous oxide + 2 Ferrocytochrome c + 2 H+ (R02804, EC 1.7.2.4). Catalysed by nitrous-oxide reductase: nosZ (I6J00_23285).
* Acetate <=> Acetyl-CoA. ATP + Acetate + CoA <=> AMP + Diphosphate + Acetyl-CoA (R00235, EC 6.2.1.1). Catalysed by acetyl-CoA synthetase: acs (I6J00_13900).
* 5,10-Methylenetetrahydrofolate <=> 5-Methyltetrahydrofolate. 5-Methyltetrahydrofolate + NAD+ <=> 5,10-Methylenetetrahydrofolate + NADH + H+ (R07168, EC 1.5.1.54). Catalysed by methylenetetrahydrofolate reductase (NADH): I6J00_14720.
* 2-Oxo-3-hydroxy-4-phosphobutanoate <=> O-Phospho-4-hydroxy-L-threonine. O-Phospho-4-hydroxy-L-threonine + 2-Oxoglutarate <=> 2-Oxo-3-hydroxy-4-phosphobutanoate + L-Glutamate (R05085, EC 2.6.1.52). Catalysed by phosphoserine aminotransferase: serC.
* 3-Amino-2-oxopropyl phosphate <=> Pyridoxine phosphate. 3-Amino-2-oxopropyl phosphate + 1-Deoxy-D-xylulose 5-phosphate <=> Pyridoxine phosphate + Orthophosphate + 2 H2O (R05838, EC 2.6.99.2). Catalysed by pyridoxine 5-phosphate synthase: I6J00_14875.
* Pyridoxine phosphate <=> Pyridoxal phosphate. Pyridoxine phosphate + Oxygen <=> Hydrogen peroxide + Pyridoxal phosphate (R00278, EC 1.4.3.5). Catalysed by pyridoxamine 5'-phosphate oxidase: pdxH (I6J00_03330).
* D-Galactonate <=> 2-Dehydro-3-deoxy-D-galactonate. D-Galactonate <=> 2-Dehydro-3-deoxy-D-galactonate + H2O (R03033, EC 4.2.1.6). Catalysed by galactonate dehydratase: dgoD (I6J00_00080).
* D-Glyceraldehyde 3-phosphate <=> 3-Phospho-D-glycerate. D-Glyceraldehyde 3-phosphate + NADP+ + H2O <=> 3-Phospho-D-glycerate + NADPH + H+ (R01058, EC 1.2.1.9). Catalysed by glyceraldehyde-3-phosphate dehydrogenase (NADP+): I6J00_15555.
* IMP <=> Inosine. IMP + H2O <=> Inosine + Orthophosphate (R01126, EC 3.1.3.5). Catalysed by 5'-nucleotidase: I6J00_03860; 5'/3'-nucleotidase: surE.
* AMP <=> Adenosine. AMP + H2O <=> Adenosine + Orthophosphate (R00183, EC 3.1.3.5). Catalysed by 5'-nucleotidase: I6J00_03860; 5'/3'-nucleotidase: surE.
* Inosine <=> Hypoxanthine. Inosine + Orthophosphate <=> Hypoxanthine + alpha-D-Ribose 1-phosphate (R01863, EC 2.4.2.1). Catalysed by purine-nucleoside phosphorylase: I6J00_14945.
* Thiamin monophosphate <=> Thiamine. Thiamin monophosphate + H2O <=> Thiamine + Orthophosphate (R02135, EC 3.1.3.1, 3.1.3.100). Catalysed by alkaline phosphatase: I6J00_04365, I6J00_20380; ribosome biogenesis GTPase / thiamine phosphate phosphatase: rsgA (I6J00_01435), rsgA (I6J00_15905).
* 2-trans,6-trans-Farnesal <=> Farnesoic acid. 2-trans,6-trans-Farnesal + NAD+ + H2O <=> Farnesoic acid + NADH + H+ (R08146, EC 1.2.1.3). Catalysed by aldehyde dehydrogenase (NAD+): I6J00_08250, I6J00_21795.
* L-Threonine <=> 2-Oxobutanoate. L-Threonine <=> 2-Oxobutanoate + Ammonia (R00996, EC 4.3.1.19). Catalysed by threonine dehydratase: ilvA (I6J00_14265).
* (Gal)1 (GlcNAc)2 (S)1 <=> (Gal)1 (GlcNAc)1 (S)1. G13074 + H2O <=> G01391 + N-Acetyl-D-glucosamine (R07809, EC 3.2.1.52). Catalysed by hexosaminidase: I6J00_09195, I6J00_17580, I6J00_18315, I6J00_20020, I6J00_20340.
* (Gal)1 (GlcNAc)2 (S)2 <=> (Gal)1 (GlcNAc)1 (S)1. G13073 + H2O <=> G01391 + N-Acetyl-D-glucosamine 6-sulfate (R07810, EC 3.2.1.52). Catalysed by hexosaminidase: I6J00_09195, I6J00_17580, I6J00_18315, I6J00_20020, I6J00_20340.
* 7,8-Dihydroneopterin 3'-triphosphate <=> 6-Pyruvoyltetrahydropterin. 7,8-Dihydroneopterin 3'-triphosphate <=> 6-Pyruvoyltetrahydropterin + Triphosphate (R04286, EC 4.2.3.12). Catalysed by 6-pyruvoyltetrahydropterin/6-carboxytetrahydropterin synthase: I6J00_16785.
* Ammonia <=> L-Glutamine. ATP + L-Glutamate + Ammonia <=> ADP + Orthophosphate + L-Glutamine (R00253, EC 6.3.1.2). Catalysed by glutamine synthetase: I6J00_03675, I6J00_06750.
* (2R)-3-Sulfolactate <=> 3-Sulfopyruvate. (2R)-3-Sulfolactate + NAD+ <=> 3-Sulfopyruvate + NADH + H+ (R07136, EC 1.1.1.37). Catalysed by malate dehydrogenase: I6J00_12675.
* N-Acetylornithine <=> L-Ornithine. N-Acetylornithine + H2O <=> Acetate + L-Ornithine (R00669, EC 3.5.1.16). Catalysed by acetylornithine deacetylase: I6J00_19620.
* L-Arginine <=> L-Ornithine + Urea. L-Arginine + H2O <=> L-Ornithine + Urea (R00551, EC 3.5.3.1). Catalysed by arginase: I6J00_04335.
* 3-(4-Hydroxyphenyl)pyruvate <=> Homogentisate. 3-(4-Hydroxyphenyl)pyruvate + Oxygen <=> Homogentisate + CO2 (R02521, EC 1.13.11.27). Catalysed by 4-hydroxyphenylpyruvate dioxygenase: hppD (I6J00_25520).
* Homogentisate <=> 4-Maleylacetoacetate. Homogentisate + Oxygen <=> 4-Maleylacetoacetate (R02519, EC 1.13.11.5). Catalysed by homogentisate 1,2-dioxygenase: I6J00_25515.
* L-Ribulose 5-phosphate <=> D-Xylulose 5-phosphate (R05850, EC 5.1.3.4). Catalysed by L-ribulose-5-phosphate 4-epimerase: I6J00_14180.
* 1-Dephospho-KDO2-lipid A <=> 1-PEtN-KDO2-lipid A. Phosphatidylethanolamine + 1-Dephospho-KDO2-lipid A <=> Diacylglycerol + 1-PEtN-KDO2-lipid A (R12202, EC 2.7.8.43). Catalysed by lipid A ethanolaminephosphotransferase: eptA (I6J00_02680).
* 4'-Dephosphorylated 1-PEtN-KDO-lipid A <=> H. pylori KDO-lipid A. 4'-Dephosphorylated 1-PEtN-KDO-lipid A + H2O <=> H. pylori KDO-lipid A + (R)-3-(Tetradecanoyloxy)hexadecanoic acid (R12204, EC 3.1.1.-). Catalysed by lipid A 3-O-deacylase: I6J00_13760.
* L-Serine <=> Pyruvate. L-Serine <=> Pyruvate + Ammonia (R00220, EC 4.3.1.17, 4.3.1.19). Catalysed by L-serine dehydratase: I6J00_15135; threonine dehydratase: ilvA.
* 3-Aminopropanal <=> beta-Alanine. 3-Aminopropanal + NAD+ + H2O <=> beta-Alanine + NADH + H+ (R00904, EC 1.2.1.3). Catalysed by aldehyde dehydrogenase (NAD+): I6J00_08250, I6J00_21795.
* 8-Amino-7-(carboxyamino)nonanoate <=> Dethiobiotin. 8-Amino-7-(carboxyamino)nonanoate + ATP <=> Dethiobiotin + ADP + Orthophosphate (R12934, EC 6.3.3.3). Catalysed by dethiobiotin synthetase: bioD.
* L-Histidine <=> Hercynine. L-Histidine + 3 S-Adenosyl-L-methionine + H+ <=> Hercynine + 3 S-Adenosyl-L-homocysteine (R01169, EC 2.1.1.44). Catalysed by L-histidine Nalpha-methyltransferase: I6J00_01530.
* S-Adenosyl-L-methionine <=> S-Adenosyl-L-homocysteine. S-Adenosyl-L-methionine + DNA cytosine <=> S-Adenosyl-L-homocysteine + 5-Methylcytosine in DNA (R04858, EC 2.1.1.37). Catalysed by DNA (cytosine-5)-methyltransferase 1: dcm (I6J00_16410).
* L-Arginine <=> Agmatine. L-Arginine <=> Agmatine + CO2 (R00566, EC 4.1.1.19). Catalysed by arginine decarboxylase: I6J00_25370.
* N4-Acetylaminobutanal <=> 4-Acetamidobutanoate. N4-Acetylaminobutanal + NAD+ + H2O <=> 4-Acetamidobutanoate + NADH + H+ (R05050, EC 1.2.1.3). Catalysed by aldehyde dehydrogenase (NAD+): I6J00_08250, I6J00_21795.
* (S)-Malate <=> Pyruvate + CO2. (S)-Malate + NADP+ <=> Pyruvate + CO2 + NADPH + H+ (R00216, EC 1.1.1.40). Catalysed by malate dehydrogenase (oxaloacetate-decarboxylating)(NADP+): I6J00_20350.
* 1-Acyl-sn-glycerol 3-phosphate <=> Phosphatidate. Phosphatidate + CoA <=> 1-Acyl-sn-glycerol 3-phosphate + Acyl-CoA (R02241, EC 2.3.1.51). Catalysed by 1-acyl-sn-glycerol-3-phosphate acyltransferase: I6J00_19650, I6J00_20990.
* D-glycero-alpha-D-manno-Heptose 1,7-bisphosphate <=> D-glycero-alpha-D-manno-Heptose 1-phosphate. D-glycero-alpha-D-manno-Heptose 1,7-bisphosphate + H2O <=> D-glycero-alpha-D-manno-Heptose 1-phosphate + Orthophosphate (R09771, EC 3.1.3.83). Catalysed by D-glycero-D-manno-heptose 1,7-bisphosphate phosphatase: I6J00_02985.
* alpha-Carotene <=> Zeinoxanthin. alpha-Carotene + 2 Reduced ferredoxin + H+ + Oxygen <=> Zeinoxanthin + 2 Oxidized ferredoxin + H2O (R07530, EC 1.14.15.24). Catalysed by beta-carotene 3-hydroxylase: I6J00_10315.
* Canthaxanthin <=> Phoenicoxanthin. Canthaxanthin + 2 Reduced ferredoxin + H+ + Oxygen <=> Phoenicoxanthin + 2 Oxidized ferredoxin + H2O (R07568, EC 1.14.15.24). Catalysed by beta-carotene 3-hydroxylase: I6J00_10315.
* Phoenicoxanthin <=> Astaxanthin. Phoenicoxanthin + 2 Reduced ferredoxin + H+ + Oxygen <=> Astaxanthin + 2 Oxidized ferredoxin + H2O (R07572, EC 1.14.15.24). Catalysed by beta-carotene 3-hydroxylase: I6J00_10315.
* 1,6-Anhydro-N-acetyl-beta-muramate <=> N-Acetylmuramic acid 6-phosphate. ATP + 1,6-Anhydro-N-acetyl-beta-muramate + H2O <=> ADP + N-Acetylmuramic acid 6-phosphate (R12755, EC 2.7.1.170). Catalysed by anhydro-N-acetylmuramic acid kinase: I6J00_16810.
* Succinate semialdehyde <=> Succinate. Succinate semialdehyde + NAD+ + H2O <=> Succinate + NADH + H+ (R00713, EC 1.2.1.16). Catalysed by succinate-semialdehyde dehydrogenase / glutarate-semialdehyde dehydrogenase: I6J00_13125.
* Succinate semialdehyde <=> Succinate. Succinate semialdehyde + NADP+ + H2O <=> Succinate + NADPH + H+ (R00714, EC 1.2.1.16, 1.2.1.79). Catalysed by succinate-semialdehyde dehydrogenase / glutarate-semialdehyde dehydrogenase: I6J00_13125.
* alpha-D-Glucose 6-phosphate <=> D-Glucose 1-phosphate. D-Glucose 1-phosphate <=> alpha-D-Glucose 6-phosphate (R00959, EC 5.4.2.2). Catalysed by phosphoglucomutase: I6J00_17205.
* Benzyl alcohol <=> Benzaldehyde. Benzyl alcohol + NAD+ <=> Benzaldehyde + NADH + H+ (R01763, EC 1.1.1.90). Catalysed by aryl-alcohol dehydrogenase: I6J00_08255.
* L-Arogenate <=> L-Phenylalanine. L-Arogenate <=> L-Phenylalanine + H2O + CO2 (R00691, EC 4.2.1.51). Catalysed by prephenate dehydratase: I6J00_11810.
* L-Glutamate 5-semialdehyde <=> L-Glutamate. L-Glutamate 5-semialdehyde + NADP+ + H2O <=> L-Glutamate + NADPH + H+ (R13148, EC 1.2.1.88). Catalysed by 1-pyrroline-5-carboxylate dehydrogenase: pruA (I6J00_19755).
* gamma-L-Glutamyl-L-cysteine <=> Glutathione. ATP + gamma-L-Glutamyl-L-cysteine + Glycine <=> ADP + Orthophosphate + Glutathione (R00497, EC 6.3.2.3). Catalysed by glutathione synthase: I6J00_25540.
* Nitrite <=> Ammonia. Ammonia + 3 NAD+ + 2 H2O <=> Nitrite + 3 NADH + 3 H+ (R00787, EC 1.7.1.15). Catalysed by nitrite reductase (NADH) large subunit: nirB (I6J00_23705); nitrite reductase (NADH) small subunit: nirD (I6J00_23710).
* D-Glucose 1-phosphate <=> D-Glucose 6-phosphate (R08639, EC 5.4.2.2). Catalysed by phosphoglucomutase: I6J00_17205.
* Thiosulfate <=> Tetrathionate. 2 Thiosulfate + 2 Ferricytochrome c <=> Tetrathionate + 2 Ferrocytochrome c (R00029, EC 1.8.2.2). Catalysed by thiosulfate dehydrogenase: I6J00_21005.
* Hexadecanoic acid <=> Palmitoyl-CoA. ATP + Hexadecanoic acid + CoA <=> AMP + Palmitoyl-CoA + Diphosphate (R01280, EC 6.2.1.3). Catalysed by long-chain-fatty-acid---CoA ligase: I6J00_00815, I6J00_11895, I6J00_24375.
* Ubiquinone + NADH + H+ => Ubiquinol + NAD+. Ubiquinone + NADH + H+ + 4 H+ <=> Ubiquinol + NAD+ + 4 H+ (R11945, EC 7.1.1.2). Catalysed by NADH-quinone oxidoreductase subunit A: I6J00_15760, I6J00_21135; NADH-quinone oxidoreductase subunit B: I6J00_15755, I6J00_21140; NADH-quinone oxidoreductase subunit C: I6J00_03335, I6J00_15750; NADH-quinone oxidoreductase subunit D: I6J00_03340, I6J00_15745; NADH-quinone oxidoreductase subunit E: I6J00_15740; NADH-quinone oxidoreductase subunit F: nuoF (I6J00_15735); NADH-quinone oxidoreductase subunit G: I6J00_15730; NADH-quinone oxidoreductase subunit H: nuoH (I6J00_13605), nuoH (I6J00_15725); NADH-quinone oxidoreductase subunit I: I6J00_13610, I6J00_15720; NADH-quinone oxidoreductase subunit J: I6J00_13615, I6J00_15715; NADH-quinone oxidoreductase subunit K: nuoK (I6J00_13620), nuoK (I6J00_15710); NADH-quinone oxidoreductase subunit L: I6J00_13625, nuoL (I6J00_15705); NADH-quinone oxidoreductase subunit M: I6J00_13630, I6J00_15700; NADH-quinone oxidoreductase subunit N: I6J00_13635, I6J00_15695.
* D-Ribose 5-phosphate <=> 5-Phospho-alpha-D-ribose 1-diphosphate. ATP + D-Ribose 5-phosphate <=> AMP + 5-Phospho-alpha-D-ribose 1-diphosphate (R01049, EC 2.7.6.1). Catalysed by ribose-phosphate pyrophosphokinase: I6J00_00125, I6J00_13560.
* 2-Oxoadipate <=> Glutaryl-CoA. 2-Oxoadipate + CoA + NAD+ <=> Glutaryl-CoA + CO2 + NADH + H+ (R01933, EC 1.2.1.-). Catalysed by dihydrolipoyl dehydrogenase: lpdA; 2-oxoglutarate dehydrogenase E2 component (dihydrolipoamide succinyltransferase): odhB, I6J00_22125.
* Malonyl-[acyl-carrier protein] + Hexadecanoyl-[acp] <=> 3-Oxostearoyl-[acp]. Hexadecanoyl-[acp] + Malonyl-[acyl-carrier protein] <=> 3-Oxostearoyl-[acp] + Acyl-carrier protein + CO2 (R07762, EC 2.3.1.179, 2.3.1.41). Catalysed by 3-oxoacyl-[acyl-carrier-protein] synthase I: I6J00_00960; 3-oxoacyl-[acyl-carrier-protein] synthase II: fabF.
* 3-Oxostearoyl-[acp] <=> (3R)-3-Hydroxyoctadecanoyl-[acyl-carrier protein]. 3-Oxostearoyl-[acp] + NADPH + H+ <=> (3R)-3-Hydroxyoctadecanoyl-[acyl-carrier protein] + NADP+ (R07763, EC 1.1.1.100). Catalysed by 3-oxoacyl-[acyl-carrier protein] reductase: fabG, I6J00_12530.
* (3R)-3-Hydroxyoctadecanoyl-[acyl-carrier protein] <=> (2E)-Octadecenoyl-[acp]. (3R)-3-Hydroxyoctadecanoyl-[acyl-carrier protein] <=> (2E)-Octadecenoyl-[acp] + H2O (R07764, EC 2.3.1.-, 4.2.1.-). Catalysed by 3-hydroxyacyl-[acyl-carrier-protein] dehydratase: I6J00_00955.
* Octanoic acid <=> [Lipoyl-carrier protein E2]-N6-octanoyl-L-lysine. ATP + Octanoic acid + Lipoyl-carrier protein E2 <=> [Lipoyl-carrier protein E2]-N6-octanoyl-L-lysine + AMP + Diphosphate (R12429, EC 6.3.1.20). Catalysed by lipoate---protein ligase: I6J00_25545.
* Retinol <=> Retinal. Retinol + NAD+ <=> Retinal + NADH + H+ (R02124, EC 1.1.1.1). Catalysed by S-(hydroxymethyl)glutathione dehydrogenase / alcohol dehydrogenase: I6J00_01685; alcohol dehydrogenase, propanol-preferring: I6J00_10615.
* Links beta-Carotene and Zeaxanthin. beta-Carotene + 4 Reduced ferredoxin + 2 H+ + 2 Oxygen <=> Zeaxanthin + 4 Oxidized ferredoxin + 2 H2O (R09747, EC 1.14.15.24). Catalysed by beta-carotene 3-hydroxylase: I6J00_10315.
* CoA <=> Acyl-carrier protein. CoA + Apo-[acyl-carrier protein] <=> Adenosine 3',5'-bisphosphate + Acyl-carrier protein (R01625, EC 2.7.8.-). Catalysed by 4'-phosphopantetheinyl transferase: I6J00_15625.
* Hexadecanoyl-[acp] <=> Hexadecenoyl-[acyl-carrier protein]. Hexadecanoyl-[acp] + 2 Reduced ferredoxin + Oxygen + 2 H+ <=> Hexadecenoyl-[acyl-carrier protein] + 2 Oxidized ferredoxin + 2 H2O (R08161, EC 1.14.19.2). Catalysed by acyl-[acyl-carrier protein] desaturase: I6J00_12060.
* Acetoacetyl-CoA <=> Acetoacetate. ATP + Acetoacetate + CoA <=> AMP + Diphosphate + Acetoacetyl-CoA (R01357, EC 6.2.1.16). Catalysed by acetoacetyl-CoA synthetase: I6J00_07855.
* Acetoacetyl-CoA <=> (S)-3-Hydroxybutanoyl-CoA. (S)-3-Hydroxybutanoyl-CoA + NADP+ <=> Acetoacetyl-CoA + NADPH + H+ (R01976, EC 1.1.1.157). Catalysed by 3-hydroxybutyryl-CoA dehydrogenase: I6J00_23660.
* (S)-3-Hydroxybutanoyl-CoA <=> (R)-3-Hydroxybutanoyl-CoA (R03276, EC 5.1.2.3). Catalysed by 3-hydroxyacyl-CoA dehydrogenase / enoyl-CoA hydratase / 3-hydroxybutyryl-CoA epimerase: I6J00_06680.
* Crotonoyl-CoA <=> Butanoyl-CoA. Butanoyl-CoA + NAD+ <=> Crotonoyl-CoA + NADH + H+ (R01171, EC 1.3.1.44). Catalysed by enoyl-[acyl-carrier protein] reductase / trans-2-enoyl-CoA reductase (NAD+): I6J00_04535.
* Propanoyl-CoA <=> 2-Methylacetoacetyl-CoA. Propanoyl-CoA + Acetyl-CoA <=> CoA + 2-Methylacetoacetyl-CoA (R00927, EC 2.3.1.16). Catalysed by acetyl-CoA acyltransferase: I6J00_14620.
* L-Glutamate <=> L-Glutamine. L-Glutamine + H2O <=> L-Glutamate + Ammonia (R00256, EC 3.5.1.2, 6.3.5.5). Catalysed by glutaminase: glsA (I6J00_03780); carbamoyl-phosphate synthase large subunit: carB; carbamoyl-phosphate synthase small subunit: carA.
* 2-Oxoglutaramate <=> 2-Oxoglutarate. 2-Oxoglutaramate + H2O <=> 2-Oxoglutarate + Ammonia (R00269, EC 3.5.1.3). Catalysed by omega-amidase: I6J00_13790.
* L-Glutamate <=> D-Glutamate (R00260, EC 5.1.1.3). Catalysed by glutamate racemase: murI (I6J00_07545).
* 2-Oxoglutarate <=> L-Glutamate. 2 L-Glutamate + NADP+ <=> L-Glutamine + 2-Oxoglutarate + NADPH + H+ (R00114, EC 1.4.1.13). Catalysed by glutamate synthase (NADPH) large chain: gltB; glutamate synthase (NADPH) small chain: I6J00_20775.
* L-Glutamate <=> (S)-1-Pyrroline-5-carboxylate. (S)-1-Pyrroline-5-carboxylate + NAD+ + 2 H2O <=> L-Glutamate + NADH + H+ (R00707, EC 1.2.1.88). Catalysed by 1-pyrroline-5-carboxylate dehydrogenase: pruA.
* Glyoxylate <=> Glycolate. Glycolate + NADP+ <=> Glyoxylate + NADPH + H+ (R00465, EC 1.1.1.79). Catalysed by glyoxylate/hydroxypyruvate reductase: I6J00_10670.
* (4R)-4-Hydroxy-2-oxoglutarate <=> L-erythro-4-Hydroxyglutamate. L-erythro-4-Hydroxyglutamate + 2-Oxoglutarate <=> (4R)-4-Hydroxy-2-oxoglutarate + L-Glutamate (R05052, EC 2.6.1.1). Catalysed by aspartate aminotransferase: I6J00_04940, I6J00_12330.
* L-erythro-4-Hydroxyglutamate <=> L-1-Pyrroline-3-hydroxy-5-carboxylate. L-1-Pyrroline-3-hydroxy-5-carboxylate + NAD+ + 2 H2O <=> L-erythro-4-Hydroxyglutamate + NADH + H+ (R04444, EC 1.2.1.88). Catalysed by 1-pyrroline-5-carboxylate dehydrogenase: pruA.
* L-erythro-4-Hydroxyglutamate <=> L-1-Pyrroline-3-hydroxy-5-carboxylate. L-1-Pyrroline-3-hydroxy-5-carboxylate + NADP+ + 2 H2O <=> L-erythro-4-Hydroxyglutamate + NADPH + H+ (R04445, EC 1.2.1.88). Catalysed by 1-pyrroline-5-carboxylate dehydrogenase: pruA.
* L-erythro-4-Hydroxyglutamate <=> L-4-Hydroxyglutamate semialdehyde. L-erythro-4-Hydroxyglutamate + NADH + H+ <=> L-4-Hydroxyglutamate semialdehyde + NAD+ + H2O (R05051, EC 1.2.1.88). Catalysed by 1-pyrroline-5-carboxylate dehydrogenase: pruA.
* Hydroxypyruvate <=> 2-Hydroxy-3-oxopropanoate (R01394, EC 5.3.1.22). Catalysed by hydroxypyruvate isomerase: I6J00_05620.
* Glycine <=> L-2-Amino-3-oxobutanoic acid. Acetyl-CoA + Glycine <=> CoA + L-2-Amino-3-oxobutanoic acid (R00371, EC 2.3.1.29). Catalysed by glycine C-acetyltransferase: kbl (I6J00_17710).
* Glycine <=> L-Threonine. L-Threonine <=> Glycine + Acetaldehyde (R00751, EC 4.1.2.48). Catalysed by threonine aldolase: I6J00_04210.
* L-Aspartate <=> D-Aspartate (R00491, EC 5.1.1.13). Catalysed by aspartate racemase: I6J00_17515.
* Pyruvate <=> (S)-Lactate. (S)-Lactate + 2 Ferricytochrome c <=> Pyruvate + 2 Ferrocytochrome c + 2 H+ (R00196, EC 1.1.2.3). Catalysed by L-lactate dehydrogenase (cytochrome): I6J00_03120.
* Acetate <=> Acetyl adenylate. ATP + Acetate <=> Diphosphate + Acetyl adenylate (R00316, EC 6.2.1.1). Catalysed by acetyl-CoA synthetase: acs.
* Acetyl adenylate <=> Acetyl-CoA. Acetyl adenylate + CoA <=> AMP + Acetyl-CoA (R00236, EC 6.2.1.1). Catalysed by acetyl-CoA synthetase: acs.
* Acetaldehyde <=> Acetate. Acetaldehyde + NAD+ + H2O <=> Acetate + NADH + H+ (R00710, EC 1.2.1.3). Catalysed by aldehyde dehydrogenase (NAD+): I6J00_08250, I6J00_21795.
* Acetaldehyde <=> Acetate. Acetaldehyde + NADP+ + H2O <=> Acetate + NADPH + H+ (R00711, EC 1.2.1.-). Catalysed by aldehyde dehydrogenase: I6J00_13425.
* alpha-D-Ribose 1,2-cyclic phosphate 5-phosphate <=> D-Ribose 1,5-bisphosphate. alpha-D-Ribose 1,2-cyclic phosphate 5-phosphate + H2O <=> D-Ribose 1,5-bisphosphate (R10205, EC 3.1.4.55). Catalysed by phosphoribosyl 1,2-cyclic phosphate phosphodiesterase: I6J00_07735.
* (R)-Lactate <=> Methylglyoxal. (R)-Lactate <=> Methylglyoxal + H2O (R09796, EC 4.2.1.130). Catalysed by D-lactate dehydratase / protein deglycase: I6J00_01400.
* Acetyl phosphate <=> Acetate. Acetyl phosphate + H2O <=> Acetate + Orthophosphate (R00317, EC 3.6.1.7). Catalysed by acylphosphatase: I6J00_19160.
* Pyruvate <=> Acetyl-CoA. Pyruvate + CoA + NAD+ <=> Acetyl-CoA + CO2 + NADH + H+ (R00209, EC 1.2.1.104). Catalysed by pyruvate dehydrogenase E1 component subunit alpha: pdhA (I6J00_19370); pyruvate dehydrogenase E1 component subunit beta: I6J00_16795; dihydrolipoyl dehydrogenase: lpdA; pyruvate dehydrogenase E2 component (dihydrolipoyllysine-residue acetyltransferase): I6J00_19375.
* Pyruvate <=> (R)-Lactate. (R)-Lactate + NAD+ <=> Pyruvate + NADH + H+ (R00704, EC 1.1.1.28). Catalysed by D-lactate dehydrogenase: I6J00_04255.
* Pyruvate <=> L-Cysteine. L-Cysteine + H2O <=> Hydrogen sulfide + Pyruvate + Ammonia (R00782, EC 4.4.1.1, 4.4.1.13). Catalysed by cystathionine gamma-lyase: I6J00_15245; cysteine-S-conjugate beta-lyase: I6J00_00585.
* L-Cystine <=> Thiocysteine. L-Cystine + H2O <=> Pyruvate + Ammonia + Thiocysteine (R02408, EC 4.4.1.1, 4.4.1.13). Catalysed by cystathionine gamma-lyase: I6J00_15245; cysteine-S-conjugate beta-lyase: I6J00_00585.
* L-Cysteate <=> 3-Sulfopyruvate. L-Cysteate + 2-Oxoglutarate <=> 3-Sulfopyruvate + L-Glutamate (R02433, EC 2.6.1.1). Catalysed by aspartate aminotransferase: I6J00_04940, I6J00_12330.
* D-Alanine <=> D-Alanyl-D-alanine. ATP + 2 D-Alanine <=> ADP + Orthophosphate + D-Alanyl-D-alanine (R01150, EC 6.3.2.4). Catalysed by D-alanine-D-alanine ligase: I6J00_22385.
* Pyruvate <=> Mercaptopyruvate. Mercaptopyruvate + Thioredoxin <=> Hydrogen sulfide + Pyruvate + Thioredoxin disulfide (R03105, EC 2.8.1.2). Catalysed by thiosulfate/3-mercaptopyruvate sulfurtransferase: I6J00_22355.
* Pyruvate <=> Acetate. Pyruvate + Ubiquinone + H2O <=> Acetate + Ubiquinol + CO2 (R03145, EC 1.2.5.1). Catalysed by pyruvate dehydrogenase (quinone): I6J00_00565.
* 3-Sulfinylpyruvate <=> 3-Sulfino-L-alanine. 3-Sulfino-L-alanine + 2-Oxoglutarate <=> 3-Sulfinylpyruvate + L-Glutamate (R02619, EC 2.6.1.1). Catalysed by aspartate aminotransferase: I6J00_04940, I6J00_12330.
* L-Cysteine + [Enzyme]-cysteine <=> [Enzyme]-S-sulfanylcysteine. [Enzyme]-cysteine + L-Cysteine <=> [Enzyme]-S-sulfanylcysteine + L-Alanine (R07460, EC 2.8.1.7). Catalysed by cysteine desulfurase: I6J00_06300, I6J00_08145, I6J00_22465.
* Mercaptopyruvate <=> L-Cysteine. L-Cysteine + 2-Oxoglutarate <=> Mercaptopyruvate + Glutamate (R00896, EC 2.6.1.1). Catalysed by aspartate aminotransferase: I6J00_04940, I6J00_12330.
* Phosphoenolpyruvate <=> Pyruvate. Nucleoside triphosphate + Pyruvate <=> NDP + Phosphoenolpyruvate (R02320, EC 2.7.1.40). Catalysed by pyruvate kinase: pyk.
* Oxaloacetate <=> L-Aspartate. L-Aspartate + H2O + Oxygen <=> Oxaloacetate + Ammonia + Hydrogen peroxide (R00357, EC 1.4.3.16). Catalysed by L-aspartate oxidase: nadB.
* Glyoxylate <=> Glycolate. Glycolate + NAD+ <=> Glyoxylate + NADH + H+ (R00717, EC 1.1.1.26). Catalysed by glyoxylate reductase: I6J00_08120.
* 2-Oxoglutarate <=> Succinyl-CoA. 2-Oxoglutarate + CoA + NAD+ <=> Succinyl-CoA + CO2 + NADH + H+ (R08549, EC 1.2.1.105). Catalysed by 2-oxoglutarate dehydrogenase E1 component: I6J00_12625; dihydrolipoyl dehydrogenase: lpdA; 2-oxoglutarate dehydrogenase E2 component (dihydrolipoamide succinyltransferase): odhB, I6J00_22125.
* D-Glutamate <=> D-Glutamine. D-Glutamine + H2O <=> D-Glutamate + Ammonia (R01579, EC 3.5.1.2). Catalysed by glutaminase: glsA.
* 2-Methylprop-2-enoyl-CoA <=> (S)-3-Hydroxyisobutyryl-CoA. 2-Methylprop-2-enoyl-CoA + H2O <=> (S)-3-Hydroxyisobutyryl-CoA (R04224, EC 4.2.1.17). Catalysed by 3-hydroxyacyl-CoA dehydrogenase / enoyl-CoA hydratase / 3-hydroxybutyryl-CoA epimerase: I6J00_06680.
* (S)-3-Hydroxyisobutyrate <=> (S)-Methylmalonate semialdehyde. (S)-3-Hydroxyisobutyrate + NAD+ <=> (S)-Methylmalonate semialdehyde + NADH + H+ (R05066, EC 1.1.1.31). Catalysed by 3-hydroxyisobutyrate dehydrogenase: I6J00_08215.
* (S)-Methylmalonate semialdehyde <=> Methylmalonate. (S)-Methylmalonate semialdehyde + NAD+ + H2O <=> Methylmalonate + NADH + H+ (R03869, EC 1.2.1.3). Catalysed by aldehyde dehydrogenase (NAD+): I6J00_08250, I6J00_21795.
* D-Phenylalanine <=> Phenylpyruvate. D-Phenylalanine + H2O + Quinone <=> Phenylpyruvate + Ammonia + Hydroquinone (R01374, EC 1.4.5.1). Catalysed by D-amino-acid dehydrogenase: I6J00_25920.
* Phenylpyruvate <=> 2-Hydroxyphenylacetate. Phenylpyruvate + Oxygen <=> 2-Hydroxyphenylacetate + CO2 (R01372, EC 1.13.11.27). Catalysed by 4-hydroxyphenylpyruvate dioxygenase: hppD.
* L-Phenylalanine <=> 2-Phenylacetamide. L-Phenylalanine + Oxygen <=> 2-Phenylacetamide + CO2 (R00698, EC 1.11.1.21). Catalysed by catalase-peroxidase: katG (I6J00_08755).
* L-Phenylalanine <=> L-Tyrosine. Tetrahydrobiopterin + L-Phenylalanine + Oxygen <=> Dihydrobiopterin + L-Tyrosine + H2O (R01795, EC 1.14.16.1). Catalysed by phenylalanine-4-hydroxylase: I6J00_25500.
* Mandelonitrile <=> Prunasin. Prunasin + H2O <=> Mandelonitrile + D-Glucose (R02558, EC 3.2.1.21). Catalysed by beta-glucosidase: I6J00_02420, I6J00_12930, I6J00_20500, bglX (I6J00_26030); beta-glucosidase: I6J00_04185.
* Prunasin <=> Amygdalin. Prunasin + D-Glucose <=> Amygdalin + H2O (R02985, EC 3.2.1.21). Catalysed by beta-glucosidase: I6J00_02420, I6J00_12930, I6J00_20500, bglX; beta-glucosidase: I6J00_04185.
* Isoquercitrin <=> Rutin. Rutin + H2O <=> Isoquercitrin + beta-L-Rhamnose (R13063, EC 3.2.1.40). Catalysed by alpha-L-rhamnosidase: I6J00_06530.
* Quercetin <=> Isoquercitrin. Isoquercitrin + H2O <=> Quercetin + beta-D-Glucose (R13065, EC 3.2.1.21). Catalysed by beta-glucosidase: I6J00_02420, I6J00_12930, I6J00_20500, bglX; beta-glucosidase: I6J00_04185.
* 4-Coumaryl alcohol <=> p-Hydroxyphenyl lignin (R04007, EC 1.11.1.21). Catalysed by catalase-peroxidase: katG.
* Coniferyl alcohol <=> Guaiacyl lignin (R02596, EC 1.11.1.21). Catalysed by catalase-peroxidase: katG.
* Sinapyl alcohol <=> Syringyl lignin (R03919, EC 1.11.1.21). Catalysed by catalase-peroxidase: katG.
* Itaconate <=> Itaconyl-CoA. ATP + Itaconate + CoA <=> ADP + Orthophosphate + Itaconyl-CoA (R02404, EC 6.2.1.5). Catalysed by succinyl-CoA synthetase alpha subunit: sucD; succinyl-CoA synthetase beta subunit: sucC.
* Glycerone phosphate <=> Methylglyoxal. Glycerone phosphate <=> Methylglyoxal + Orthophosphate (R01016, EC 4.2.3.3). Catalysed by methylglyoxal synthase: I6J00_04475.
* D-Ribulose 5-phosphate <=> D-Ribulose. ATP + D-Ribulose <=> ADP + D-Ribulose 5-phosphate (R01526, EC 2.7.1.16). Catalysed by L-ribulokinase: I6J00_14185.
* GTP <=> Guanosine 3'-diphosphate 5'-triphosphate. ATP + GTP <=> AMP + Guanosine 3'-diphosphate 5'-triphosphate (R00429, EC 2.7.6.5). Catalysed by GTP diphosphokinase / guanosine-3',5'-bis(diphosphate) 3'-diphosphatase: I6J00_03545.
* Guanosine 3'-diphosphate 5'-triphosphate <=> Guanosine 3',5'-bis(diphosphate). Guanosine 3'-diphosphate 5'-triphosphate + H2O <=> Guanosine 3',5'-bis(diphosphate) + Orthophosphate (R03409, EC 3.6.1.11, 3.6.1.40). Catalysed by exopolyphosphatase / guanosine-5'-triphosphate,3'-diphosphate pyrophosphatase: I6J00_25235.
* Guanosine 3',5'-bis(diphosphate) <=> GDP. Guanosine 3',5'-bis(diphosphate) + H2O <=> GDP + Diphosphate (R00336, EC 3.1.7.2). Catalysed by GTP diphosphokinase / guanosine-3',5'-bis(diphosphate) 3'-diphosphatase: I6J00_03545.
* GDP <=> GTP. GTP + Pyruvate <=> GDP + Phosphoenolpyruvate (R00430, EC 2.7.1.40). Catalysed by pyruvate kinase: pyk.
* GTP <=> 3',5'-Cyclic GMP. GTP <=> 3',5'-Cyclic GMP + Diphosphate (R00434, EC 4.6.1.1). Catalysed by adenylate cyclase: I6J00_08310.
* Guanine <=> GMP. GMP + Diphosphate <=> Guanine + 5-Phospho-alpha-D-ribose 1-diphosphate (R01229, EC 2.4.2.22, 2.4.2.8). Catalysed by hypoxanthine phosphoribosyltransferase: hpt (I6J00_14775); xanthine phosphoribosyltransferase: xpt (I6J00_00810).
* Xanthine <=> Xanthosine 5'-phosphate. Xanthosine 5'-phosphate + Diphosphate <=> Xanthine + 5-Phospho-alpha-D-ribose 1-diphosphate (R02142, EC 2.4.2.22, 2.4.2.8). Catalysed by hypoxanthine phosphoribosyltransferase: hpt; xanthine phosphoribosyltransferase: xpt.
* Xanthosine 5'-phosphate <=> Xanthosine. Xanthosine 5'-phosphate + H2O <=> Xanthosine + Orthophosphate (R02719, EC 3.1.3.5). Catalysed by 5'-nucleotidase: I6J00_03860; 5'/3'-nucleotidase: surE.
* Xanthosine <=> Xanthine. Xanthosine + Orthophosphate <=> Xanthine + alpha-D-Ribose 1-phosphate (R02297, EC 2.4.2.1). Catalysed by purine-nucleoside phosphorylase: I6J00_14945.
* dGTP <=> dGMP. dGTP + H2O <=> dGMP + Diphosphate (R01855, EC 3.6.1.-). Catalysed by XTP/dITP diphosphohydrolase: I6J00_20815.
* dGTP <=> Deoxyguanosine. dGTP + H2O <=> Deoxyguanosine + Triphosphate (R01856, EC 3.1.5.1). Catalysed by dGTPase: I6J00_19930.
* Deoxyguanosine <=> dGMP. dGMP + H2O <=> Deoxyguanosine + Orthophosphate (R01968, EC 3.1.3.5). Catalysed by 5'-nucleotidase: I6J00_03860; 5'/3'-nucleotidase: surE.
* Deoxyguanosine <=> Guanine. Deoxyguanosine + Orthophosphate <=> Guanine + 2-Deoxy-D-ribose 1-phosphate (R01969, EC 2.4.2.1). Catalysed by purine-nucleoside phosphorylase: I6J00_14945.
* Dihydrofolate <=> Folate. Dihydrofolate + NAD+ <=> Folate + NADH + H+ (R02235, EC 1.5.1.3). Catalysed by dihydrofolate reductase: I6J00_06315, I6J00_22395.
* Folate <=> Tetrahydrofolate. Tetrahydrofolate + 2 NAD+ <=> Folate + 2 NADH + 2 H+ (R00937, EC 1.5.1.3). Catalysed by dihydrofolate reductase: I6J00_06315, I6J00_22395.
* Tetrahydrofolate <=> 10-Formyltetrahydrofolate. 10-Formyltetrahydrofolate + H2O <=> Formate + Tetrahydrofolate (R00944, EC 3.5.1.10). Catalysed by formyltetrahydrofolate deformylase: purU (I6J00_13265).
* Folinic acid <=> 5,10-Methenyltetrahydrofolate. ATP + Folinic acid + H+ <=> ADP + Orthophosphate + 5,10-Methenyltetrahydrofolate (R02301, EC 6.3.3.2). Catalysed by 5-formyltetrahydrofolate cyclo-ligase: I6J00_18920.
* Tetrahydrofolate <=> 10-Formyltetrahydrofolate. L-Methionyl-tRNA + 10-Formyltetrahydrofolate <=> Tetrahydrofolate + N-Formylmethionyl-tRNA (R03940, EC 2.1.2.9). Catalysed by methionyl-tRNA formyltransferase: I6J00_00355.
* Tetrahydrofolate <=> 5,10-Methenyltetrahydrofolate. 5'-Phosphoribosylglycinamide + 5,10-Methenyltetrahydrofolate + H2O <=> 5'-Phosphoribosyl-N-formylglycinamide + Tetrahydrofolate (R04326, EC 2.1.2.2). Catalysed by phosphoribosylglycinamide formyltransferase 1: purN.
* Folate <=> Tetrahydrofolate. Tetrahydrofolate + 2 NADP+ <=> Folate + 2 NADPH + 2 H+ (R00940, EC 1.5.1.3). Catalysed by dihydrofolate reductase: I6J00_06315, I6J00_22395.
* Dihydrofolate <=> Folate. Dihydrofolate + NADP+ <=> Folate + NADPH + H+ (R02236, EC 1.5.1.3). Catalysed by dihydrofolate reductase: I6J00_06315, I6J00_22395.
* L-Methionine <=> Methanethiol. O-Acetyl-L-homoserine + Methanethiol <=> L-Methionine + Acetate (R00651, EC 2.5.1.49). Catalysed by O-acetylhomoserine (thiol)-lyase: I6J00_06765.
